Pathway: O-Antigen nucleotide sugar biosynthesis - Corynebacterium sp. sy039
KEGG pathway cory00541
Organism: Corynebacterium sp. sy039 (Prokaryotes > Bacteria > Actinomycetota > Corynebacterium)
Derived from the reference map by orthology, which does not show that the pathway is active here.
Class: Metabolism > Glycan biosynthesis and metabolism

dTDP-L-Rha biosynthesis, Glc-1P => dTDP-L-Rha (module M00793, complete in this genome):
Step 1: D-Glucose 1-phosphate => dTDP-glucose. dTTP + D-Glucose 1-phosphate <=> Diphosphate + dTDP-glucose (R02328, EC 2.7.7.24). Catalysed by glucose-1-phosphate thymidylyltransferase: rfbA (FQV43_09100).
Step 2: dTDP-glucose => dTDP-4-oxo-6-deoxy-D-glucose. dTDP-glucose <=> dTDP-4-oxo-6-deoxy-D-glucose + H2O (R06513, EC 4.2.1.46). Catalysed by dTDP-glucose 4,6-dehydratase: rfbB (FQV43_09090).
Step 3: dTDP-4-oxo-6-deoxy-D-glucose <=> dTDP-4-dehydro-beta-L-rhamnose (R06514, EC 5.1.3.13). Catalysed by dTDP-4-dehydrorhamnose 3,5-epimerase/reductase: rfbD (FQV43_09095).
Step 4: dTDP-4-dehydro-beta-L-rhamnose => dTDP-L-rhamnose. dTDP-L-rhamnose + NADP+ <=> dTDP-4-dehydro-beta-L-rhamnose + NADPH + H+ (R02777, EC 1.1.1.133). Catalysed by dTDP-4-dehydrorhamnose 3,5-epimerase/reductase: rfbD.

Further reactions:
  UDP-glucose => UDP-glucuronate. UDP-glucose + H2O + 2 NAD+ <=> UDP-glucuronate + 2 NADH + 2 H+ (R00286, EC 1.1.1.22). Catalysed by UDPglucose 6-dehydrogenase: FQV43_00680.
  D-Mannose 1-phosphate <=> GDP-mannose. GTP + D-Mannose 1-phosphate <=> Diphosphate + GDP-mannose (R00885, EC 2.7.7.13). Catalysed by mannose-1-phosphate guanylyltransferase: FQV43_02230.
  D-Glucose 1-phosphate <=> UDP-glucose. UTP + D-Glucose 1-phosphate <=> Diphosphate + UDP-glucose (R00289, EC 2.7.7.9). Catalysed by UTP--glucose-1-phosphate uridylyltransferase: FQV43_02990.
  N-Acetyl-alpha-D-glucosamine 1-phosphate => UDP-N-acetyl-alpha-D-glucosamine. UTP + N-Acetyl-alpha-D-glucosamine 1-phosphate <=> Diphosphate + UDP-N-acetyl-alpha-D-glucosamine (R00416, EC 2.7.7.23). Catalysed by bifunctional UDP-N-acetylglucosamine pyrophosphorylase / glucosamine-1-phosphate N-acetyltransferase: glmU (FQV43_03145).

Modules complete in this genome:
  dTDP-L-Rha biosynthesis, Glc-1P => dTDP-L-Rha (M00793)
